A KEGG organism pathway
Organism: Comamonas flocculans (Prokaryotes > Bacteria > Betaproteobacteria > Comamonas) (part 2 of 2)
Genes are placed on KEGG's reference pathway by orthology. The organism may not use every step.

[Reaction sequence 12 (genes listed for only part of it)]
(9) Enoylpimeloyl-[acp] methyl ester => Pimeloyl-[acyl-carrier protein] methyl ester. Enoylpimeloyl-[acp] methyl ester + NADPH + H+ <=> Pimeloyl-[acyl-carrier protein] methyl ester + NADP+ (R10122, EC 1.3.1.10). Catalysed by enoyl-[acyl-carrier protein] reductase I: fabI.
(10) Pimeloyl-[acyl-carrier protein] methyl ester => Pimeloyl-[acyl-carrier protein]. Reaction R09725. No gene is listed for this step.

[Reaction sequence 13 (genes listed for only part of it)]
(1) GTP => 2,5-Diamino-6-(5-phospho-D-ribosylamino)pyrimidin-4(3H)-one. GTP + 4 H2O <=> Formate + 2,5-Diamino-6-(5-phospho-D-ribosylamino)pyrimidin-4(3H)-one + 2 Orthophosphate (R00425, EC 3.5.4.25). Catalysed by 3,4-dihydroxy 2-butanone 4-phosphate synthase / GTP cyclohydrolase II: ribB (FOZ74_00305).
(2) 2,5-Diamino-6-(5-phospho-D-ribosylamino)pyrimidin-4(3H)-one => 5-Amino-6-(5'-phosphoribosylamino)uracil. 2,5-Diamino-6-(5-phospho-D-ribosylamino)pyrimidin-4(3H)-one + H2O <=> 5-Amino-6-(5'-phosphoribosylamino)uracil + Ammonia (R03459, EC 3.5.4.26). Catalysed by diaminohydroxyphosphoribosylaminopyrimidine deaminase / 5-amino-6-(5-phosphoribosylamino)uracil reductase: ribD (FOZ74_12140).
(3) 5-Amino-6-(5'-phosphoribosylamino)uracil => 5-Amino-6-(5'-phospho-D-ribitylamino)uracil. 5-Amino-6-(5'-phospho-D-ribitylamino)uracil + NADP+ <=> 5-Amino-6-(5'-phosphoribosylamino)uracil + NADPH + H+ (R03458, EC 1.1.1.193). Catalysed by diaminohydroxyphosphoribosylaminopyrimidine deaminase / 5-amino-6-(5-phosphoribosylamino)uracil reductase: ribD.
(4) 5-Amino-6-(5'-phospho-D-ribitylamino)uracil => 5-Amino-6-(1-D-ribitylamino)uracil. Reaction R07280. No gene is listed for this step.
(5) New starting compound: D-Ribulose 5-phosphate => L-3,4-Dihydroxybutan-2-one 4-phosphate. D-Ribulose 5-phosphate <=> L-3,4-Dihydroxybutan-2-one 4-phosphate + Formate (R07281, EC 4.1.99.12). Catalysed by 3,4-dihydroxy 2-butanone 4-phosphate synthase / GTP cyclohydrolase II: ribB.
(6) 5-Amino-6-(1-D-ribitylamino)uracil + L-3,4-Dihydroxybutan-2-one 4-phosphate => 6,7-Dimethyl-8-(D-ribityl)lumazine. 5-Amino-6-(1-D-ribitylamino)uracil + L-3,4-Dihydroxybutan-2-one 4-phosphate <=> 6,7-Dimethyl-8-(D-ribityl)lumazine + 2 H2O + Orthophosphate (R04457, EC 2.5.1.78). Catalysed by 6,7-dimethyl-8-ribityllumazine synthase: FOZ74_00310.
(7) 6,7-Dimethyl-8-(D-ribityl)lumazine => Riboflavin. 2 6,7-Dimethyl-8-(D-ribityl)lumazine <=> Riboflavin + 5-Amino-6-(1-D-ribitylamino)uracil (R00066, EC 2.5.1.9). Catalysed by riboflavin synthase: FOZ74_08190.
(8) Riboflavin => FMN. ATP + Riboflavin <=> ADP + FMN (R00549, EC 2.7.1.26). Catalysed by riboflavin kinase / FMN adenylyltransferase: FOZ74_01085.
(9) FMN => FAD. ATP + FMN <=> Diphosphate + FAD (R00161, EC 2.7.7.2). Catalysed by riboflavin kinase / FMN adenylyltransferase: FOZ74_01085.

[Reaction sequence 14]
(1) L-Glutamine => Carbamoyl phosphate. 2 ATP + L-Glutamine + HCO3- + H2O <=> 2 ADP + Orthophosphate + L-Glutamate + Carbamoyl phosphate (R00575, EC 6.3.5.5). Catalysed by carbamoyl-phosphate synthase large subunit: carB (FOZ74_01790); carbamoyl-phosphate synthase small subunit: carA (FOZ74_01780).
(2) Carbamoyl phosphate => N-Carbamoyl-L-aspartate. Carbamoyl phosphate + L-Aspartate <=> Orthophosphate + N-Carbamoyl-L-aspartate (R01397, EC 2.1.3.2). Catalysed by aspartate carbamoyltransferase catalytic subunit: FOZ74_04515.
(3) N-Carbamoyl-L-aspartate => (S)-Dihydroorotate. (S)-Dihydroorotate + H2O <=> N-Carbamoyl-L-aspartate (R01993, EC 3.5.2.3). Catalysed by dihydroorotase: pyrC (FOZ74_04490), FOZ74_04510.
(4) (S)-Dihydroorotate => Orotate. (S)-Dihydroorotate + Quinone <=> Orotate + Hydroquinone (R01868, EC 1.3.5.2). Catalysed by dihydroorotate dehydrogenase: FOZ74_00095.
(5) Orotate + 5-Phospho-alpha-D-ribose 1-diphosphate => Orotidine 5'-phosphate. Orotidine 5'-phosphate + Diphosphate <=> Orotate + 5-Phospho-alpha-D-ribose 1-diphosphate (R01870, EC 2.4.2.10). Catalysed by orotate phosphoribosyltransferase: pyrE (FOZ74_08540).
(6) Orotidine 5'-phosphate => UMP. Orotidine 5'-phosphate <=> UMP + CO2 (R00965, EC 4.1.1.23). Catalysed by orotidine-5'-phosphate decarboxylase: pyrF (FOZ74_07025).

[Reaction sequence 15 (genes listed for only part of it)]
(1) Sulfur-carrier protein => Adenylyl-[sulfur-carrier protein]. Reaction R07459. No gene is listed for this step.
(2) Adenylyl-[sulfur-carrier protein] => Thiocarboxy-[sulfur-carrier protein]. Reaction R07461. No gene is listed for this step.
(3) New starting compound: Glycine => Iminoglycine. Glycine + Oxygen <=> Iminoglycine + Hydrogen peroxide (R07463, EC 1.4.3.19). Catalysed by glycine oxidase: FOZ74_13770.
(4) 1-Deoxy-D-xylulose 5-phosphate + Iminoglycine + Thiocarboxy-[sulfur-carrier protein] => 2-[(2R,5Z)-2-Carboxy-4-methylthiazol-5(2H)-ylidene]ethyl phosphate. 1-Deoxy-D-xylulose 5-phosphate + Iminoglycine + Thiocarboxy-[sulfur-carrier protein] <=> 2-[(2R,5Z)-2-Carboxy-4-methylthiazol-5(2H)-ylidene]ethyl phosphate + Sulfur-carrier protein + 2 H2O (R10247, EC 2.8.1.10). Catalysed by thiazole synthase: FOZ74_13760.
(5) 2-[(2R,5Z)-2-Carboxy-4-methylthiazol-5(2H)-ylidene]ethyl phosphate => 2-(2-Carboxy-4-methylthiazol-5-yl)ethyl phosphate. Reaction R09977. No gene is listed for this step.
(6) New starting compound: Aminoimidazole ribotide => 4-Amino-2-methyl-5-(phosphooxymethyl)pyrimidine. Aminoimidazole ribotide + S-Adenosyl-L-methionine <=> 4-Amino-2-methyl-5-(phosphooxymethyl)pyrimidine + 5'-Deoxyadenosine + L-Methionine + Formate + CO (R03472, EC 4.1.99.17). Catalysed by phosphomethylpyrimidine synthase: thiC (FOZ74_08400).
(7) 4-Amino-2-methyl-5-(phosphooxymethyl)pyrimidine => 4-Amino-5-hydroxymethyl-2-methylpyrimidine diphosphate. ATP + 4-Amino-2-methyl-5-(phosphooxymethyl)pyrimidine <=> ADP + 4-Amino-5-hydroxymethyl-2-methylpyrimidine diphosphate (R04509, EC 2.7.4.7). Catalysed by hydroxymethylpyrimidine/phosphomethylpyrimidine kinase: thiD (FOZ74_13775).
(8) 4-Amino-5-hydroxymethyl-2-methylpyrimidine diphosphate + 2-(2-Carboxy-4-methylthiazol-5-yl)ethyl phosphate => Thiamin monophosphate. 4-Amino-5-hydroxymethyl-2-methylpyrimidine diphosphate + 2-(2-Carboxy-4-methylthiazol-5-yl)ethyl phosphate <=> Thiamin monophosphate + Diphosphate + CO2 (R10712, EC 2.5.1.3). Catalysed by thiamine-phosphate pyrophosphorylase: thiE (FOZ74_06480), thiE (FOZ74_13755).
(9) Thiamin monophosphate => Thiamin diphosphate. ATP + Thiamin monophosphate <=> ADP + Thiamin diphosphate (R00617, EC 2.7.4.16). Catalysed by thiamine-monophosphate kinase: thiL (FOZ74_08735).

[Reaction sequence 16 (genes listed for only part of it)]
(1) L-Aspartate => Iminoaspartate. L-Aspartate + Oxygen <=> Iminoaspartate + Hydrogen peroxide (R00481, EC 1.4.3.16). Catalysed by L-aspartate oxidase: nadB (FOZ74_08380).
(2) Iminoaspartate => Quinolinate. Quinolinate + 2 H2O + Orthophosphate <=> Iminoaspartate + Glycerone phosphate (R04292, EC 2.5.1.72). Catalysed by quinolinate synthase: nadA (FOZ74_08390).
(3) Quinolinate => Nicotinate D-ribonucleotide. Nicotinate D-ribonucleotide + Diphosphate + CO2 <=> Quinolinate + 5-Phospho-alpha-D-ribose 1-diphosphate (R03348, EC 2.4.2.19). Catalysed by nicotinate-nucleotide pyrophosphorylase (carboxylating): nadC (FOZ74_08395).
(4) Nicotinate D-ribonucleotide => Deamino-NAD+. Reaction R03005. No gene is listed for this step.
(5) Deamino-NAD+ => NAD+. ATP + Deamino-NAD+ + Ammonia <=> AMP + Diphosphate + NAD+ (R00189, EC 6.3.1.5). Catalysed by NAD+ synthase: nadE (FOZ74_04990). Alternatively: ATP + Deamino-NAD+ + L-Glutamine + H2O <=> AMP + Diphosphate + NAD+ + L-Glutamate (R00257, EC 6.3.5.1). Catalysed by NAD+ synthase (glutamine-hydrolysing): FOZ74_02155.

[Reaction sequence 17 (genes listed for only part of it)]
(1) D-Erythrose 4-phosphate <=> 4-Phospho-D-erythronate. Reaction R01825. No gene is listed for this step.
(2) 4-Phospho-D-erythronate <=> 2-Oxo-3-hydroxy-4-phosphobutanoate. Reaction R04210. No gene is listed for this step.
(3) 2-Oxo-3-hydroxy-4-phosphobutanoate <=> O-Phospho-4-hydroxy-L-threonine. O-Phospho-4-hydroxy-L-threonine + 2-Oxoglutarate <=> 2-Oxo-3-hydroxy-4-phosphobutanoate + L-Glutamate (R05085, EC 2.6.1.52). Catalysed by phosphoserine aminotransferase: serC (FOZ74_00190).
(4) O-Phospho-4-hydroxy-L-threonine => 2-Amino-3-oxo-4-phosphonooxybutyrate. O-Phospho-4-hydroxy-L-threonine + NAD+ <=> 2-Amino-3-oxo-4-phosphonooxybutyrate + NADH + H+ (R05681, EC 1.1.1.262). Catalysed by 4-hydroxythreonine-4-phosphate dehydrogenase: pdxA (FOZ74_13915).
(5) 2-Amino-3-oxo-4-phosphonooxybutyrate => 3-Amino-2-oxopropyl phosphate. 2-Amino-3-oxo-4-phosphonooxybutyrate <=> 3-Amino-2-oxopropyl phosphate + CO2 (R07406, EC 1.1.1.262). Catalysed by 4-hydroxythreonine-4-phosphate dehydrogenase: pdxA.
(6) 3-Amino-2-oxopropyl phosphate => Pyridoxine phosphate. 3-Amino-2-oxopropyl phosphate + 1-Deoxy-D-xylulose 5-phosphate <=> Pyridoxine phosphate + Orthophosphate + 2 H2O (R05838, EC 2.6.99.2). Catalysed by pyridoxine 5-phosphate synthase: FOZ74_03495.
(7) Pyridoxine phosphate => Pyridoxal phosphate. Pyridoxine phosphate + Oxygen <=> Hydrogen peroxide + Pyridoxal phosphate (R00278, EC 1.4.3.5). Catalysed by pyridoxamine 5'-phosphate oxidase: pdxH (FOZ74_01155).

[Reaction sequence 18 (genes listed for only part of it)]
(1) Tetrahydrofolate => 5,10-Methylenetetrahydrofolate. 5,10-Methylenetetrahydrofolate + Glycine + H2O <=> Tetrahydrofolate + L-Serine (R00945, EC 2.1.2.1). Catalysed by glycine hydroxymethyltransferase: FOZ74_15345.
(2) 5,10-Methylenetetrahydrofolate <=> 5,10-Methenyltetrahydrofolate. 5,10-Methylenetetrahydrofolate + NADP+ <=> 5,10-Methenyltetrahydrofolate + NADPH (R01220, EC 1.5.1.5). Catalysed by methylenetetrahydrofolate dehydrogenase (NADP+) / methenyltetrahydrofolate cyclohydrolase: FOZ74_00070.
(3) 5,10-Methenyltetrahydrofolate <=> 10-Formyltetrahydrofolate. 5,10-Methenyltetrahydrofolate + H2O <=> 10-Formyltetrahydrofolate + H+ (R01655, EC 3.5.4.9). Catalysed by methylenetetrahydrofolate dehydrogenase (NADP+) / methenyltetrahydrofolate cyclohydrolase: FOZ74_00070.
(4) 10-Formyltetrahydrofolate => Tetrahydrofolate. Reaction R00943. No gene is listed for this step.

[Further reactions]
Cobyrinate => Cob(II)yrinate a,c diamide. Cobyrinate + 2 L-Glutamine + 2 ATP + 2 H2O <=> Cob(II)yrinate a,c diamide + 2 L-Glutamate + 2 ADP + 2 Orthophosphate (R05815, EC 6.3.5.11). Catalysed by cobyrinic acid a,c-diamide synthase: FOZ74_11510.
1,4-Dihydroxy-2-naphthoyl-CoA => 1,4-Dihydroxy-2-naphthoate. 1,4-Dihydroxy-2-naphthoyl-CoA + H2O <=> 1,4-Dihydroxy-2-naphthoate + CoA (R07262, EC 3.1.2.28). Catalysed by 1,4-dihydroxy-2-naphthoyl-CoA hydrolase: FOZ74_07620.
Hydrogenobyrinate => Hydrogenobyrinate a,c diamide. Hydrogenobyrinate + 2 L-Glutamine + 2 ATP + 2 H2O <=> Hydrogenobyrinate a,c diamide + 2 Orthophosphate + 2 L-Glutamate + 2 ADP (R05224, EC 6.3.5.9). Catalysed by cobyrinic acid a,c-diamide synthase: FOZ74_11510.
Demethylmenaquinol => Menaquinol. Demethylmenaquinol + S-Adenosyl-L-methionine <=> Menaquinol + S-Adenosyl-L-homocysteine (R09736, EC 2.1.1.163). Catalysed by demethylmenaquinone methyltransferase / 2-methoxy-6-polyprenyl-1,4-benzoquinol methylase: ubiE (FOZ74_14080).
4-Hydroxybenzoate + all-trans-Polyprenyl diphosphate => 4-Hydroxy-3-polyprenylbenzoate. all-trans-Polyprenyl diphosphate + 4-Hydroxybenzoate <=> 4-Hydroxy-3-polyprenylbenzoate + Diphosphate (R05000, EC 2.5.1.39). Catalysed by 4-hydroxybenzoate polyprenyltransferase: FOZ74_08840.
2-Polyprenyl-6-hydroxyphenol => 2-Polyprenyl-6-methoxyphenol. 2-Polyprenyl-6-hydroxyphenol + S-Adenosyl-L-methionine <=> 2-Polyprenyl-6-methoxyphenol + S-Adenosyl-L-homocysteine (R08769, EC 2.1.1.222). Catalysed by 2-polyprenyl-6-hydroxyphenyl methylase / 3-demethylubiquinone-9 3-methyltransferase: ubiG (FOZ74_00745), ubiG (FOZ74_01775).
2-Methoxy-6-all-trans-polyprenyl-1,4-benzoquinol => 5-Methoxy-2-methyl-3-(all-trans-polyprenyl)benzene-1,4-diol. S-Adenosyl-L-methionine + 2-Methoxy-6-all-trans-polyprenyl-1,4-benzoquinol <=> S-Adenosyl-L-homocysteine + 5-Methoxy-2-methyl-3-(all-trans-polyprenyl)benzene-1,4-diol (R09737, EC 2.1.1.201). Catalysed by demethylmenaquinone methyltransferase / 2-methoxy-6-polyprenyl-1,4-benzoquinol methylase: ubiE.
3-Demethylubiquinol => Ubiquinol. S-Adenosyl-L-methionine + 3-Demethylubiquinol <=> S-Adenosyl-L-homocysteine + Ubiquinol (R12657, EC 2.1.1.64). Catalysed by 2-polyprenyl-6-hydroxyphenyl methylase / 3-demethylubiquinone-9 3-methyltransferase: ubiG.
Coproporphyrin III => Fe-coproporphyrin III. Fe-coproporphyrin III + 2 H+ <=> Coproporphyrin III + Fe2+ (R11329, EC 4.99.1.9). Catalysed by protoporphyrin/coproporphyrin ferrochelatase: FOZ74_14505.
D-Glucose 1-phosphate => UDP-glucose. UTP + D-Glucose 1-phosphate <=> Diphosphate + UDP-glucose (R00289, EC 2.7.7.9). Catalysed by UTP--glucose-1-phosphate uridylyltransferase: galU (FOZ74_00510).
Chorismate => 4-Amino-4-deoxychorismate. Chorismate + L-Glutamine <=> 4-Amino-4-deoxychorismate + L-Glutamate (R01716, EC 2.6.1.85). Catalysed by para-aminobenzoate synthetase / 4-amino-4-deoxychorismate lyase: FOZ74_08385.
4-Amino-4-deoxychorismate => 4-Aminobenzoate. 4-Amino-4-deoxychorismate <=> 4-Aminobenzoate + Pyruvate (R05553, EC 4.1.3.38). Catalysed by para-aminobenzoate synthetase / 4-amino-4-deoxychorismate lyase: FOZ74_08385.
Phylloquinone => Phylloquinol. Phylloquinone + NADH + H+ <=> Phylloquinol + NAD+ (R03816, EC 1.6.5.2). Catalysed by NAD(P)H dehydrogenase (quinone): wrbA (FOZ74_14310).
Heme => Heme O. Heme + H2O + trans,trans-Farnesyl diphosphate <=> Heme O + Diphosphate (R07411, EC 2.5.1.141). Catalysed by heme o synthase: FOZ74_02360, cyoE (FOZ74_09910).
Heme O => Heme A. Heme O + H2O + 2 Acceptor <=> Heme A + 2 Reduced acceptor (R07412, EC 1.17.99.9). Catalysed by heme a synthase: FOZ74_02365, FOZ74_09895.
GTP => 7,8-Dihydroneopterin 3'-triphosphate. GTP + H2O <=> 7,8-Dihydroneopterin 3'-triphosphate + Formate (R00424, EC 3.5.4.16). Catalysed by GTP cyclohydrolase IA: FOZ74_10620, FOZ74_13215.
4-Methyl-5-(2-phosphooxyethyl)thiazole + 4-Amino-5-hydroxymethyl-2-methylpyrimidine diphosphate => Thiamin monophosphate. 4-Amino-5-hydroxymethyl-2-methylpyrimidine diphosphate + 4-Methyl-5-(2-phosphooxyethyl)thiazole <=> Diphosphate + Thiamin monophosphate (R03223, EC 2.5.1.3). Catalysed by thiamine-phosphate pyrophosphorylase: thiE.
Menaquinone => Menaquinol. Menaquinone + H+ + NADH <=> Menaquinol + NAD+ (R02964, EC 1.6.5.2). Catalysed by NAD(P)H dehydrogenase (quinone): wrbA.
NAD+ => NADP+. ATP + NAD+ <=> ADP + NADP+ (R00104, EC 2.7.1.23). Catalysed by NAD+ kinase: FOZ74_13315.
Dihydrofolate <=> Folate. Dihydrofolate + NAD+ <=> Folate + NADH + H+ (R02235, EC 1.5.1.3). Catalysed by dihydrofolate reductase: FOZ74_13195.
Folate => Tetrahydrofolate. Tetrahydrofolate + 2 NAD+ <=> Folate + 2 NADH + 2 H+ (R00937, EC 1.5.1.3). Catalysed by dihydrofolate reductase: FOZ74_13195.
Tetrahydrofolate <=> THF-L-glutamate. ATP + Tetrahydrofolate + L-Glutamate <=> ADP + Orthophosphate + THF-L-glutamate (R00942, EC 6.3.2.17). Catalysed by dihydrofolate synthase / folylpolyglutamate synthase: folC.
Folate => Tetrahydrofolate. Tetrahydrofolate + 2 NADP+ <=> Folate + 2 NADPH + 2 H+ (R00940, EC 1.5.1.3). Catalysed by dihydrofolate reductase: FOZ74_13195.
Dihydrofolate <=> Folate. Dihydrofolate + NADP+ <=> Folate + NADPH + H+ (R02236, EC 1.5.1.3). Catalysed by dihydrofolate reductase: FOZ74_13195.
4-Amino-5-hydroxymethyl-2-methylpyrimidine => 4-Amino-2-methyl-5-(phosphooxymethyl)pyrimidine. ATP + 4-Amino-5-hydroxymethyl-2-methylpyrimidine <=> ADP + 4-Amino-2-methyl-5-(phosphooxymethyl)pyrimidine (R03471, EC 2.7.1.49). Catalysed by hydroxymethylpyrimidine/phosphomethylpyrimidine kinase: thiD.
5-(2-Hydroxyethyl)-4-methylthiazole => 4-Methyl-5-(2-phosphooxyethyl)thiazole. ATP + 5-(2-Hydroxyethyl)-4-methylthiazole <=> ADP + 4-Methyl-5-(2-phosphooxyethyl)thiazole (R04448, EC 2.7.1.50). Catalysed by hydroxyethylthiazole kinase: thiM (FOZ74_06485).
Enzyme N6-(dihydrolipoyl)lysine <=> Enzyme N6-(lipoyl)lysine. Enzyme N6-(dihydrolipoyl)lysine + NAD+ <=> Enzyme N6-(lipoyl)lysine + NADH + H+ (R07618, EC 1.8.1.4). Catalysed by dihydrolipoyl dehydrogenase: lpdA (FOZ74_00045), lpdA (FOZ74_09335), lpdA (FOZ74_11355).
L-Methionine => S-Adenosyl-L-methionine. Orthophosphate + Diphosphate + S-Adenosyl-L-methionine <=> ATP + L-Methionine + H2O (R00177, EC 2.5.1.6). Catalysed by S-adenosylmethionine synthetase: FOZ74_11865.
Nicotinate => Nicotinate D-ribonucleotide. Nicotinate D-ribonucleotide + Diphosphate + ADP + Orthophosphate <=> Nicotinate + 5-Phospho-alpha-D-ribose 1-diphosphate + ATP + H2O + H+ (R01724, EC 6.3.4.21). Catalysed by nicotinate phosphoribosyltransferase: pncB (FOZ74_03195).
Cob(I)alamin => Cobamide coenzyme. ATP + Cob(I)alamin <=> Triphosphate + Cobamide coenzyme (R01492, EC 2.5.1.17). Catalysed by cob(I)alamin adenosyltransferase: FOZ74_07615; cob(I)alamin adenosyltransferase: cobO.
3-(4-Hydroxyphenyl)pyruvate => Homogentisate. 3-(4-Hydroxyphenyl)pyruvate + Oxygen <=> Homogentisate + CO2 (R02521, EC 1.13.11.27). Catalysed by 4-hydroxyphenylpyruvate dioxygenase: hppD (FOZ74_09275).
L-Cysteine => [Enzyme]-S-sulfanylcysteine. [Enzyme]-cysteine + L-Cysteine <=> [Enzyme]-S-sulfanylcysteine + L-Alanine (R07460, EC 2.8.1.7). Catalysed by cysteine desulfurase: FOZ74_00135.
Octanoic acid => [Lipoyl-carrier protein E2]-N6-octanoyl-L-lysine. ATP + Octanoic acid + Lipoyl-carrier protein E2 <=> [Lipoyl-carrier protein E2]-N6-octanoyl-L-lysine + AMP + Diphosphate (R12429, EC 6.3.1.20). Catalysed by lipoate---protein ligase: FOZ74_08685.
7,8-Dihydrobiopterin => Tetrahydrobiopterin. Tetrahydrobiopterin + NADP+ <=> 7,8-Dihydrobiopterin + NADPH + H+ (R11765, EC 1.5.1.3). Catalysed by dihydrofolate reductase: FOZ74_13195.
THF-polyglutamate <=> THF-polyglutamate. ATP + THF-polyglutamate(n) + L-Glutamate <=> ADP + Orthophosphate + THF-polyglutamate(n+1) (R04241, EC 6.3.2.17). Catalysed by dihydrofolate synthase / folylpolyglutamate synthase: folC.

The pathway described above: Biosynthesis of cofactors - Comamonas flocculans
KEGG pathway cof01240

[Modules complete in this genome]
Tetrahydrofolate biosynthesis, GTP => THF (M00126)
Adenine ribonucleotide biosynthesis, IMP => ADP,ATP (M00049)
Pyrimidine ribonucleotide biosynthesis, UMP => UDP/UTP,CDP/CTP (M00052)
Glutathione biosynthesis, glutamate => glutathione (M00118)
Pantothenate biosynthesis, valine/L-aspartate => pantothenate (M00119)
Coenzyme A biosynthesis, pantothenate => CoA (M00120)
Heme biosynthesis, plants and bacteria, glutamate => heme (M00121)
Cobalamin biosynthesis, cobyrinate a,c-diamide => cobalamin (M00122)
Siroheme biosynthesis, glutamyl-tRNA => siroheme (M00846)
Lipoic acid biosynthesis, plants and bacteria, octanoyl-ACP => dihydrolipoyl-E2/H (M00881)
Molybdenum cofactor biosynthesis, GTP => molybdenum cofactor (M00880)
